One subsystem of Path2Models BMID000000140782, a genome-scale metabolic model of Halomonas elongata (strain ATCC 33173 / DSM 2581 / NBRC 15536 / NCIMB 2198 / 1H9): 22 reactions and 49 genes.
The model assigns no subsystems; reactions are grouped by the KEGG pathway of their KEGG reaction, so a group may be only a fragment of its pathway. Arrows are two-way because the pipeline did not curate directions.

1. D-fructose-1,6-bisphosphate D-glyceraldehyde-3-phosphate-lyase (glycerone-phosphate-forming), EC 4.1.2.13
   D-fructofuranose 1,6-bisphosphate(4-) ⇌ D-glyceraldehyde 3-phosphate + glycerone phosphate  (intracellular)
   Genes: fba or HELO_RS00935 or MetaCyc_GJEE_180_MONOMER or MetaCyc_GJEE_183_MONOMER

2. D-glyceraldehyde-3-phosphate:NAD+ oxidoreductase (phosphorylating), EC 1.2.1.12, 1.2.1.13, 1.2.1.59
   H(+) + NADH(2-) + 3-phosphonato-D-glyceroyl phosphate(4-) ⇌ D-glyceraldehyde 3-phosphate + NAD(+) + phosphate  (intracellular)
   Genes: HELO_RS06190 or HELO_RS06650 or gap or MetaCyc_GJEE_182_MONOMER or MetaCyc_GJEE_1175_MONOMER or MetaCyc_GJEE_1259_MONOMER or MetaCyc_GJEE_3324_MONOMER

3. D-glyceraldehyde-3-phosphate aldose-ketose-isomerase, EC 5.3.1.1
   glycerone phosphate ⇌ D-glyceraldehyde 3-phosphate  (intracellular)
   Genes: tpiA or MetaCyc_GJEE_3223_MONOMER

4. Sedoheptulose-7-phosphate:D-glyceraldehyde-3-phosphate glycolaldehyde transferase, EC 2.2.1.1
   sedoheptulose 7-phosphate(2-) + D-glyceraldehyde 3-phosphate ⇌ D-xylulose 5-phosphate(2-) + D-ribose 5-phosphate  (intracellular)
   Genes: tkt or tkt or tkt or HELO_RS16220 or HELO_RS16225 or MetaCyc_GJEE_184_MONOMER or MetaCyc_GJEE_196_MONOMER or MetaCyc_GJEE_3038_MONOMER or MetaCyc_GJEE_3045_MONOMER or MetaCyc_GJEE_3046_MONOMER

5. D-ribose-5-phosphate aldose-ketose-isomerase, EC 5.3.1.20, 5.3.1.6
   D-ribulose 5-phosphate(2-) ⇌ D-ribose 5-phosphate  (intracellular)
   Genes: rpiA or rpiB or MetaCyc_GJEE_20_MONOMER or MetaCyc_GJEE_188_MONOMER

6. D-Ribulose-5-phosphate 3-epimerase, EC 5.1.3.1
   D-xylulose 5-phosphate(2-) ⇌ D-ribulose 5-phosphate(2-)  (intracellular)
   Genes: rpe or MetaCyc_GJEE_2440_MONOMER

7. ATP:D-ribulose-5-phosphate 1-phosphotransferase, EC 2.7.1.19
   H(+) + D-ribulose 1,5-bisphosphate(4-) + ADP ⇌ D-ribulose 5-phosphate(2-) + ATP  (intracellular)
   Genes: HELO_RS13730 or MetaCyc_GJEE_2560_MONOMER

8. D-Fructose 6-phosphate:D-glyceraldehyde-3-phosphate glycolaldehyde transferase, EC 2.2.1.1
   D-xylulose 5-phosphate(2-) + D-erythrose 4-phosphate(2-) ⇌ D-glyceraldehyde 3-phosphate + beta-D-fructofuranose 6-phosphate(2-)  (intracellular)
   Genes: tkt or tkt or tkt or HELO_RS16220 or HELO_RS16225 or MetaCyc_GJEE_184_MONOMER or MetaCyc_GJEE_196_MONOMER or MetaCyc_GJEE_3038_MONOMER or MetaCyc_GJEE_3045_MONOMER or MetaCyc_GJEE_3046_MONOMER

9. D-glyceraldehyde-3-phosphate:NADP+ oxidoreductase (phosphorylating), EC 1.2.1.13, 1.2.1.59
   H(+) + 3-phosphonato-D-glyceroyl phosphate(4-) + NADPH ⇌ NADP(+) + D-glyceraldehyde 3-phosphate + phosphate  (intracellular)
   Genes: HELO_RS06190 or HELO_RS06650 or gap or MetaCyc_GJEE_182_MONOMER

10. (S)-Malate:NADP+ oxidoreductase(oxaloacetate-decarboxylating), EC 1.1.1.38, 1.1.1.39, 1.1.1.40, 4.1.1.3
   CO(2) + pyruvate + NADPH ⇌ NADP(+) + (S)-malate  (intracellular)
   Genes: HELO_RS15135 or MetaCyc_GJEE_2834_MONOMER

11. (S)-malate:NAD+ oxidoreductase, EC 1.1.1.299, 1.1.1.37, 1.1.1.38
   H(+) + NADH(2-) + oxaloacetate ⇌ NAD(+) + (S)-malate  (intracellular)
   Genes: HELO_RS03700 or MetaCyc_GJEE_714_MONOMER or MetaCyc_GJEE_2464_MONOMER

12. (S)-malate:NAD+ oxidoreductase (decarboxylating), EC 1.1.1.38, 1.1.1.39, 1.1.1.40, 4.1.1.3
   NAD(+) + (S)-malate ⇌ NADH(2-) + CO(2) + pyruvate  (intracellular)
   Genes: HELO_RS15405 or HELO_RS15135 or MetaCyc_GJEE_2888_MONOMER

13. ATP:oxaloacetate carboxy-lyase (transphosphorylating;phosphoenolpyruvate-forming), EC 4.1.1.49
   CO(2) + ADP + phosphoenolpyruvate ⇌ ATP + oxaloacetate  (intracellular)
   Genes: HELO_RS03660 or ppc or MetaCyc_GJEE_706_MONOMER

14. phosphate:oxaloacetate carboxy-lyase (adding phosphate;phosphoenolpyruvate-forming), EC 4.1.1.31
   H(+) + oxaloacetate + phosphate ⇌ CO(2) + H2O + phosphoenolpyruvate  (intracellular)
   Genes: ppc or HELO_RS03660

15. 3-phospho-D-glycerate carboxy-lyase (dimerizing; D-ribulose-1,5-bisphosphate-forming), EC 4.1.1.39
   2 H(+) + 2 3-phospho-D-glycerate ⇌ D-ribulose 1,5-bisphosphate(4-) + CO(2) + H2O  (intracellular)
   Genes: HELO_RS02545 or MetaCyc_GJEE_497_MONOMER

16. (S)-malate:NADP+ oxidoreductase, EC 1.1.1.299, 1.1.1.82
   H(+) + oxaloacetate + NADPH ⇌ NADP(+) + (S)-malate  (intracellular)
   Genes: HELO_RS03700

17. L-Aspartate:2-oxoglutarate aminotransferase, EC 2.6.1.1
   oxaloacetate + L-glutamate ⇌ 2-oxoglutarate + L-aspartate(1-)  (intracellular)
   Genes: HELO_RS05455 or MetaCyc_GJEE_1049_MONOMER or MetaCyc_GJEE_1815_MONOMER or MetaCyc_GJEE_3200_MONOMER

18. L-Alanine:2-oxoglutarate aminotransferase, EC 2.6.1.2
   pyruvate + L-glutamate ⇌ 2-oxoglutarate + L-alanine zwitterion  (intracellular)
   Genes: HELO_RS05455 or ald

19. D-Fructose-1,6-bisphosphate 1-phosphohydrolase, EC 3.1.3.11
   H2O + D-fructofuranose 1,6-bisphosphate(4-) ⇌ beta-D-fructofuranose 6-phosphate(2-) + phosphate  (intracellular)
   Genes: HELO_RS06510

20. Sedoheptulose 1,7-bisphosphate D-glyceraldehyde-3-phosphate-lyase, EC 4.1.2.-, 4.1.2.13
   D-erythrose 4-phosphate(2-) + glycerone phosphate ⇌ sedoheptulose 1,7-bisphosphate(4-)  (intracellular)
   Genes: fba or HELO_RS00935 or MetaCyc_GJEE_180_MONOMER

21. Sedoheptulose 1,7-bisphosphate 1-phosphohydrolase, EC 3.1.3.11, 3.1.3.37
   sedoheptulose 7-phosphate(2-) + phosphate ⇌ sedoheptulose 1,7-bisphosphate(4-) + H2O  (intracellular)

22. ATP:3-phospho-D-glycerate 1-phosphotransferase, EC 2.7.2.3
   3-phosphonato-D-glyceroyl phosphate(4-) + ADP ⇌ 3-phospho-D-glycerate + ATP  (intracellular)
   Genes: HELO_RS00925 or MetaCyc_GJEE_181_MONOMER

Subsystem: Carbon fixation in photosynthetic organisms